colupulone and cohumulone biosynthesis in Prevotella sp.
Subsystem of Prevotella_sp._TF2-5_[PrespTF25_FD]-draft (thh32/MiMiC2), a genome-scale metabolic model of Prevotella sp.. It holds 3 reactions and 1 gene.

- ATP + CoA + Acetate -> H+ + PPi + AMP + Acetyl-CoA in the cytosol. Acetate:CoA ligase (AMP-forming) (EC 6.2.1.1), encoded by scaffold00001_304029_305585. KEGG R00235; MetaNetX MNXR95413.
- ATP + Acetate -> PPi + Acetyl adenylate in the cytosol. ATP:acetate adenylyltransferase (EC 6.2.1.1), encoded by scaffold00001_304029_305585. KEGG R00316; MetaNetX MNXR105307.
- CoA + Acetyl adenylate -> H+ + AMP + Acetyl-CoA in the cytosol. acetyl adenylate:CoA acetyltransferase (EC 6.2.1.1), encoded by scaffold00001_304029_305585. KEGG R00236; MetaNetX MNXR105304.